One subsystem of FNEB7-bin-4_model_KBase_model (celawson87/reverseEcology), a genome-scale metabolic model of an organism or community that the file does not name: 5 reactions and 6 genes.
The model file names no subsystems; reactions are grouped by the subsystem or pathway that their identifiers have in BiGG, VMH, KEGG or MetaCyc, so a group may be only a fragment of its pathway.

1. (S)-Lactate:ferricytochrome-c 2-oxidoreductase, EC 1.1.2.3
   2 Cytochrome c3+ + L-Lactate ⇌ Pyruvate + 2 H+ + 2 Cytochrome c2+  (cytosol_0)
   Genes: FNEB7-bin-4.genome.CDS.4889 or FNEB7-bin-4.genome.CDS.5166

2. ATP:pyruvate,water phosphotransferase, EC 2.7.9.2
   H2O + ATP + Pyruvate → Phosphate + AMP + Phosphoenolpyruvate + 3 H+  (cytosol_0)
   Genes: FNEB7-bin-4.genome.CDS.2941

3. S lactate acetaldehyde lyase formate forming, EC 4.1.2.36
   L-Lactate ⇌ Formate + Acetaldehyde  (cytosol_0)
   Genes: FNEB7-bin-4.genome.CDS.4650

4. acetyl CoA glyoxylate C acetyltransferase thioester hydrolysing carboxymethyl forming, EC 2.3.3.9, 4.1.3.2
   H2O + Acetyl-CoA + Glyoxalate → CoA + H+ + L-Malate  (cytosol_0)
   Genes: FNEB7-bin-4.genome.CDS.2811

5. (S)-Malate:(acceptor) oxidoreductase, EC 1.1.5.4
   FAD + H+ + L-Malate ⇌ Oxaloacetate + FADH2  (cytosol_0)
   Genes: FNEB7-bin-4.genome.CDS.4254

Subsystem: Pyruvate metabolism